Reactions with no subsystem in Anaplasma marginale str. St. Maries (part 1 of 3)
Subsystem of Anaplasma_marginale_str._St._Maries_SEED_model (yw595/SEED), a genome-scale metabolic model of Anaplasma marginale str. St. Maries. It holds 397 reactions and 111 genes.

1. 2'-Deoxyuridine 5'-diphosphate:oxidized-thioredoxin (rxn06075), EC 1.17.4.1
   UDP + trdrd → H2O + dUDP + trdox  (cytosol)
   Genes: (peg.505) or (peg.604)

2. ATP:dTMP phosphotransferase (rxn01517), EC 2.7.4.4
   ATP + dUMP ⇌ ADP + dUDP  (cytosol)
   Genes: peg.166

3. NAD kinase (dTTP) (rxn10060), EC 2.7.1.23
   NAD + TTP ⇌ NADP + dTDP  (cytosol)
   Genes: peg.124

4. rhamnosyltransferase I (LPS core biosynthesis) (rxn09225)
   dTDP-rhamnose + kdo-phospho-heptosyl-phospho-heptosyl-heptosyl-kdo2-lipidA ⇌ dTDP + inner core oligosaccharide lipid A  (cytosol)
   Genes: INITIALGAPFILLING

5. glucosyltransferase I (LPS core synthesis) (rxn08618), EC 2.4.1.-
   UDP-glucose + inner core oligosaccharide lipid A ⇌ UDP + glucosyl-inner core oligosaccharide lipid A  (cytosol)
   Genes: INITIALGAPFILLING

6. galactosyltransferase I (LPS core synthesis) (rxn08583), EC 2.4.1.-
   UDP-glucose + glucosyl-inner core oligosaccharide lipid A ⇌ UDP + galactosyl-glucosyl-inner core oligosaccharide lipid A  (cytosol)
   Genes: INITIALGAPFILLING

7. glucosyltransferase II (LPS core synthesis) (rxn08619), EC 2.4.1.-
   UDP-glucose + galactosyl-glucosyl-inner core oligosaccharide lipid A ⇌ UDP + glucosyl-galactosyl-glucosyl-inner core oligosaccharide lipid A  (cytosol)
   Genes: INITIALGAPFILLING

8. glucosyltransferase III (LPS core synthesis) (rxn08620), EC 2.4.1.-
   UDP-glucose + glucosyl-galactosyl-glucosyl-inner core oligosaccharide lipid A ⇌ UDP + glucosyl-glucosyl-galactosyl-glucosyl-inner core oligosaccharide lipid A  (cytosol)
   Genes: INITIALGAPFILLING

9. heptosyltransferase IV (LPS core synthesis) (rxn08713), EC 2.4.1.56
   ADP-L-glycero-D-manno-heptose + glucosyl-glucosyl-galactosyl-glucosyl-inner core oligosaccharide lipid A ⇌ ADP + core oligosaccharide lipid A  (cytosol)
   Genes: INITIALGAPFILLING

10. Biomass (bio00069)
   34.7965 H2O + 40.1701 ATP + 0.00462414 NAD + 0.00462414 NADP + 0.00462414 CoA + 0.00462414 FAD + 0.00462414 Pyridoxal phosphate + 0.00462414 S-Adenosyl-L-methionine + 0.256013 L-Glutamate + 0.00462414 Heme + 0.00462414 Mn2+ + 0.595803 Glycine + 0.00462414 Zn2+ + 0.500058 L-Alanine + 0.209101 GTP + 0.333546 L-Lysine + 0.234679 L-Aspartate + 0.00462414 GSH + 0.00462414 Sulfate + 0.288275 L-Arginine + 0.129877 CTP + 0.256013 L-Glutamine + 0.209702 L-Serine + 0.00462414 TPP + 0.00462414 Cu2+ + 0.149341 L-Methionine + 0.140267 UTP + 0.00462414 Ca2+ + 0.0551573 L-Tryptophan + 0.180562 L-Phenylalanine + 0.134251 L-Tyrosine + 0.0889802 L-Cysteine + 0.00462414 Tetrahydrofolate + 0.00462414 Cl- + 0.438657 L-Leucine + 0.0118027 dATP + 0.0926226 L-Histidine + 0.215426 L-Proline + 0.234679 L-Asparagine + 0.00462414 Co2+ + 0.411598 L-Valine + 0.246647 L-Threonine + 0.00462414 10-Formyltetrahydrofolate + 0.00462414 K+ + 0.00462414 Riboflavin + 0.0116911 dGTP + 0.00462414 Mg_Mg + 0.282551 L-Isoleucine + 0.00462414 5-Methyltetrahydrofolate + 0.0116911 dCTP + 0.0118027 TTP + 0.0290879 Bactoprenyl diphosphate + 0.00462414 Fe2+ + 0.00462414 fe3 + 0.00462414 ACP + 0.0290879 core oligosaccharide lipid A + 0.020852 phosphatidylethanolamine dioctadecanoyl + 0.020852 Phosphatidylglycerol dioctadecanoyl + 0.00462414 Ubiquinone-8 + 0.0290879 Peptidoglycan polymer (n subunits) + 0.020852 Diisoheptadecanoylphosphatidylethanolamine + 0.020852 Dianteisoheptadecanoylphosphatidylethanolamine + 0.020852 Diisoheptadecanoylphosphatidylglycerol + 0.020852 Dianteisoheptadecanoylphosphatidylglycerol + Protein biosynthesis + DNA replication + RNA transcription → 40 ADP + 39.9954 Phosphate + 0.602395 PPi + 40 H+ + Biomass + 0.00462414 apo-ACP + 0.0290879 Peptidoglycan polymer (n-1 subunits)  (cytosol)
   Genes: UNIVERSAL

11. [Acyl-carrier-protein] 4'-pantetheine-phosphohydrolase (rxn06022), EC 3.1.4.14
   H2O + ACP ⇌ Phosphopantetheine + apo-ACP  (cytosol)
   Genes: GAPFILLING

12. Peptidoglycan subunit synthesis (rxn10199)
   Undecaprenyl-diphospho-N-acetylmuramoyl--N-acetylglucosamine-L-ala-D-glu-meso-2-6-diaminopimeloyl-D-ala-D-ala + Peptidoglycan polymer (n-1 subunits) ⇌ Bactoprenyl diphosphate + Peptidoglycan polymer (n subunits)  (cytosol)
   Genes: INITIALGAPFILLING

13. Undecaprenyl-diphosphate phosphohydrolase (rxn03901), EC 3.6.1.27
   H2O + Bactoprenyl diphosphate → Phosphate + H+ + Undecaprenylphosphate  (cytosol)
   Genes: INITIALGAPFILLING

14. UDPMurAc(oyl-L-Ala-D-gamma-Glu-L-Lys-D-Ala-D-Ala):undecaprenyl- (rxn03903), EC 2.7.8.13
   Undecaprenylphosphate + UDPMurAc(oyl-L-Ala-D-gamma-Glu-L-Lys-D-Ala-D-Ala) ⇌ UMP + MurAc(oyl-L-Ala-D-gamma-Glu-L-Lys-D-Ala-D-Ala)-diphospho- undecaprenol  (cytosol)
   Genes: peg.856

15. ATP:nucleoside-phosphate phosphotransferase (rxn00119), EC 2.7.4.4
   ATP + UMP ⇌ ADP + UDP  (cytosol)
   Genes: peg.166

16. UDPMurAc(oyl-L-Ala-D-gamma-Glu-L-Lys-D-Ala-D-Ala):undecaprenyl- (rxn03904), EC 2.7.8.13
   Undecaprenylphosphate + UDP-N-acetylmuramoyl-L-alanyl-D-glutamyl-6-carboxy-L-lysyl-D-alanyl- D-alanine ⇌ UMP + Undecaprenyl-diphospho-N-acetylmuramoyl-L-alanyl-D-glutamyl-meso-2-6-diaminopimeloyl-D-alanyl-D-alanine  (cytosol)
   Genes: peg.856

17. UDP-N-acetylglucosamine-N-acetylmuramyl-(pentapeptide)pyrophosphoryl-undecaprenol N-acetylglucosamine transferase (rxn03408), EC 2.4.1.227
   UDP-N-acetylglucosamine + Undecaprenyl-diphospho-N-acetylmuramoyl-L-alanyl-D-glutamyl-meso-2-6-diaminopimeloyl-D-alanyl-D-alanine ⇌ UDP + Undecaprenyl-diphospho-N-acetylmuramoyl--N-acetylglucosamine-L-ala-D-glu-meso-2-6-diaminopimeloyl-D-ala-D-ala  (cytosol)
   Genes: peg.496

18. Undecaprenyl-diphospho-N-acetylmuramoyl-(N-acetylglucosamine)- (rxn03409), EC 6.3.1.2
   ATP + NH3 + Undecaprenyl-diphospho-N-acetylmuramoyl--N-acetylglucosamine-L-ala-D-glu-meso-2-6-diaminopimeloyl-D-ala-D-ala → ADP + Phosphate + H+ + Undecaprenyl-diphospho-N-acetylmuramoyl-(N-acetylglucosamine)-L-alanyl-D-glutaminyl-meso-2,6-diaminopimeloyl-D-alanyl-D-alanine  (cytosol)
   Genes: peg.855

19. UDP-N-acetylglucosamine-N-acetylmuramyl-(pentapeptide)pyrophosphoryl-undecaprenol N-acetylglucosamine transferase (rxn03933), EC 2.4.1.227
   UDP-N-acetylglucosamine + MurAc(oyl-L-Ala-D-gamma-Glu-L-Lys-D-Ala-D-Ala)-diphospho- undecaprenol ⇌ UDP + Undecaprenyl-diphospho-N-acetylmuramoyl-(N-acetylglucosamine)-L-alanyl-gamma-D-glutamyl-L-lysyl-D-alanyl-D-alanine  (cytosol)
   Genes: peg.496

20. Undecaprenyl-diphospho-N-acetylmuramoyl-(N-acetylglucosamine)- (rxn03407), EC 6.3.1.2
   ATP + NH3 + Undecaprenyl-diphospho-N-acetylmuramoyl-(N-acetylglucosamine)-L-alanyl-gamma-D-glutamyl-L-lysyl-D-alanyl-D-alanine → ADP + Phosphate + H+ + Undecaprenyl-diphospho-N-acetylmuramoyl-(N-acetylglucosamine)-L-alanyl-D-isoglutaminyl-L-lysyl-D-alanyl-D-alanine  (cytosol)
   Genes: peg.855

21. aminopeptidase (rxn12634)
   H2O + gly-glu-L ⇌ L-Glutamate + Glycine  (cytosol)
   Genes: (peg.686) or (peg.773)

22. aminopeptidase (rxn12640)
   H2O + ala-L-glu-L ⇌ L-Glutamate + L-Alanine  (cytosol)
   Genes: (peg.686) or (peg.773)

23. 4-Hydroxy-L-glutamate:2-oxoglutarate aminotransferase (rxn02339), EC 2.6.1.23
   2-Oxoglutarate + 4-Hydroxy-L-glutamate ⇌ L-Glutamate + 4-Hydroxy-2-oxoglutarate  (cytosol)
   Genes: peg.558 and peg.559

24. 10-Formyltetrahydrofolate:L-glutamate ligase (ADP-forming) (rxn01210), EC 6.3.2.12
   ATP + L-Glutamate + 10-Formyltetrahydrofolate → ADP + Phosphate + H+ + 10-Formyl-THF-L-glutamate  (cytosol)
   Genes: peg.258

25. L-Glutamate racemase (rxn00193), EC 5.1.1.3
   L-Glutamate ⇌ D-Glutamate  (cytosol)
   Genes: GAPFILLING

26. UDP-N-acetylmuramoyl-L-alanine:D-glutamate ligase(ADP-forming) (rxn02008), EC 6.3.2.9
   ATP + D-Glutamate + UDP-N-acetylmuramoyl-L-alanine → ADP + Phosphate + H+ + UDP-N-acetylmuramoyl-L-alanyl-D-glutamate  (cytosol)
   Genes: peg.315

27. D-Alanine:2-oxoglutarate aminotransferase (rxn00849), EC 2.6.1.21
   2-Oxoglutarate + D-Alanine ⇌ Pyruvate + D-Glutamate  (cytosol)
   Genes: GAPFILLING

28. Acetyl-CoA:formate C-acetyltransferase (rxn00157), EC 2.3.1.54
   Acetyl-CoA + Formate ⇌ CoA + Pyruvate  (cytosol)
   Genes: GAPFILLING

29. Pyruvate:carbon-dioxide ligase (ADP-forming) (rxn00250), EC 6.4.1.1
   ATP + Pyruvate + H2CO3 ⇌ ADP + Phosphate + Oxaloacetate + H+  (cytosol)
   Genes: GAPFILLING

30. L-Alanine:glyoxylate aminotransferase (rxn00272), EC 2.6.1.44
   L-Alanine + Glyoxalate ⇌ Pyruvate + Glycine  (cytosol)
   Genes: GAPFILLING

31. L-Valine:pyruvate aminotransferase (rxn00904), EC 2.6.1.66
   Pyruvate + L-Valine ⇌ L-Alanine + 3-Methyl-2-oxobutanoate  (cytosol)
   Genes: GAPFILLING

32. aminopeptidase (rxn12636)
   H2O + H+ + met-L-ala-L ⇌ L-Alanine + L-Methionine  (cytosol)
   Genes: (peg.686) or (peg.773)

33. aminopeptidase (rxn12644)
   H2O + ala-L-Thr-L ⇌ L-Alanine + L-Threonine  (cytosol)
   Genes: (peg.686) or (peg.773)

34. aminopeptidase (rxn12639), EC 3.4.13.18
   H2O + Ala-Gln ⇌ L-Alanine + L-Glutamine  (cytosol)
   Genes: (peg.686) or (peg.773)

35. aminopeptidase (rxn12641), EC 3.4.13.18
   H2O + L-alanylglycine ⇌ Glycine + L-Alanine  (cytosol)
   Genes: (peg.686) or (peg.773)

36. Gly-Try aminopeptidase (rxn12847), EC 3.4.11.2
   H2O + Gly-Tyr ⇌ Glycine + L-Tyrosine  (cytosol)
   Genes: (peg.686) or (peg.773)

37. Gly-Phe aminopeptidase (rxn12846), EC 3.4.11.2
   H2O + Gly-Phe ⇌ Glycine + L-Phenylalanine  (cytosol)
   Genes: (peg.686) or (peg.773)

38. aminopeptidase (rxn12637), EC 3.4.13.18
   H2O + gly-asp-L ⇌ Glycine + L-Aspartate  (cytosol)
   Genes: (peg.686) or (peg.773)

39. membrane alanyl aminopeptidase (rxn00650), EC 3.4.11.2
   H2O + Cys-Gly ⇌ Glycine + L-Cysteine  (cytosol)
   Genes: (peg.686) or (peg.773)

40. aminopeptidase (rxn12646), EC 3.4.13.18
   H2O + Gly-Gln ⇌ Glycine + L-Glutamine  (cytosol)
   Genes: (peg.686) or (peg.773)

41. Gly-Leu aminopeptidase (rxn12845), EC 3.4.11.2
   H2O + Gly-Leu ⇌ Glycine + L-Leucine  (cytosol)
   Genes: (peg.686) or (peg.773)

42. aminopeptidase (rxn12645)
   H2O + gly-asn-L ⇌ Glycine + L-Asparagine  (cytosol)
   Genes: (peg.686) or (peg.773)

43. aminopeptidase (rxn12635), EC 3.4.13.18
   H2O + Gly-Met ⇌ Glycine + L-Methionine  (cytosol)
   Genes: (peg.686) or (peg.773)

44. Aminoacetic acid:oxygen oxidoreductase (deaminating) (rxn00269), EC 1.4.3.3
   H2O + O2 + Glycine → NH3 + H2O2 + Glyoxalate  (cytosol)
   Genes: peg.607

45. Isocitrate glyoxylate-lyase (rxn00336), EC 4.1.3.1
   Isocitrate ⇌ Succinate + Glyoxalate  (cytosol)
   Genes: GAPFILLING

46. fumarate reductase (rxn08527), EC 1.3.99.1
   Fumarate + Menaquinol 8 ⇌ Succinate + Menaquinone 8  (cytosol)
   Genes: (peg.240 and peg.241) or (peg.380)

47. succinate dehydrogenase (irreversible) (rxn09272), EC 1.3.99.1
   Succinate + Ubiquinone-8 ⇌ Fumarate + Ubiquinol-8  (cytosol)
   Genes: (peg.240 and peg.241) or (peg.380)

48. fumarate reductase (rxn08528), EC 1.3.99.1
   Fumarate + 2-Demethylmenaquinol 8 ⇌ Succinate + 2-Demethylmenaquinone 8  (cytosol)
   Genes: (peg.240 and peg.241) or (peg.380)

49. S-adenosylmethione:2-demethylmenaquinone methyltransferase (rxn10094)
   S-Adenosyl-L-methionine + 2-Demethylmenaquinone 8 → S-Adenosyl-homocysteine + H+ + Menaquinone 8  (cytosol)
   Genes: peg.715

50. 3-demethylubiquinone-9 3-o-methyltransferase (rxn11946), EC 2.1.1.64
   S-Adenosyl-L-methionine + 2-Octaprenyl-3-methyl-5-hydroxy-6-methoxy-1,4-benzoquinone ⇌ S-Adenosyl-homocysteine + Ubiquinone-8  (cytosol)
   Genes: (peg.61) or (peg.64)

51. S-Adenosyl-L-homocysteine hydrolase (rxn00141), EC 3.3.1.1
   H2O + S-Adenosyl-homocysteine ⇌ Homocysteine + Adenosine  (cytosol)
   Genes: GAPFILLING

52. 5-Methyltetrahydrofolate:L-homocysteine S-methyltransferase (rxn00693), EC 2.1.1.14
   Homocysteine + 5-Methyltetrahydrofolate ⇌ L-Methionine + Tetrahydrofolate  (cytosol)
   Genes: GAPFILLING

53. ATP:adenosine 5'-phosphotransferase (rxn00134), EC 2.7.1.74
   ATP + Adenosine ⇌ ADP + AMP  (cytosol)
   Genes: GAPFILLING

54. ADNt2r (rxn05318)
   H+ [extracellular] + Adenosine [extracellular] ⇌ H+ [cytosol] + Adenosine [cytosol]
   Genes: AUTOCOMPLETION

55. dihydroorotic acid (menaquinone-8) (rxn08336), EC 1.3.3.1
   S-Dihydroorotate + Menaquinone 8 → Orotate + Menaquinol 8  (cytosol)
   Genes: peg.368

56. Orotidine-5'-phosphate:pyrophosphate phosphoribosyltransferase (rxn01362), EC 2.4.2.10
   PRPP + Orotate → PPi + Orotidylic acid  (cytosol)
   Genes: peg.109

57. Orotidine-5'-phosphate carboxy-lyase (rxn00710), EC 4.1.1.23
   H+ + Orotidylic acid → CO2 + UMP  (cytosol)
   Genes: peg.450

58. cytochrome oxidase bd (menaquinol-8: 2 protons) (rxn10806)
   0.5 O2 [cytosol] + 2 H+ [cytosol] + Menaquinol 8 [cytosol] → H2O [cytosol] + 2 H+ [extracellular] + Menaquinone 8 [cytosol]
   Genes: (peg.292 and peg.293) or (peg.380)

59. Gly-Cys aminopeptidase (rxn12844), EC 3.4.11.2
   H2O + Gly-Cys ⇌ Glycine + L-Cysteine  (cytosol)
   Genes: (peg.686) or (peg.773)

60. thiazole phosphate synthesis (rxn09310)
   ATP + L-Tyrosine + L-Cysteine + 1-deoxy-D-xylulose5-phosphate → H2O + CO2 + PPi + AMP + L-Alanine + 4-Methyl-5--2-phosphoethyl-thiazole + 4-Hydroxy-benzylalcohol  (cytosol)
   Genes: peg.410 and peg.411 and peg.81

61. aminopeptidase (rxn12633), EC 3.4.13.18
   H2O + ala-L-asp-L ⇌ L-Alanine + L-Aspartate  (cytosol)
   Genes: (peg.686) or (peg.773)

62. aminopeptidase (rxn12643), EC 3.4.13.18
   H2O + Ala-Leu ⇌ L-Alanine + L-Leucine  (cytosol)
   Genes: (peg.686) or (peg.773)

63. UDP-N-acetylmuramate:L-alanine ligase (ADP-forming) (rxn02286), EC 6.3.2.8
   ATP + L-Alanine + UDP-MurNAc → ADP + Phosphate + H+ + UDP-N-acetylmuramoyl-L-alanine  (cytosol)
   Genes: peg.10 and peg.9

64. aminopeptidase (rxn12642), EC 3.4.13.18
   H2O + Ala-His ⇌ L-Alanine + L-Histidine  (cytosol)
   Genes: (peg.686) or (peg.773)

65. Sodium-alaninie symporter (rxn05215)
   L-Alanine [extracellular] + Na+_Na [extracellular] ⇌ L-Alanine [cytosol] + Na+_Na [cytosol]
   Genes: peg.624

66. HISt2 (rxn05299)
   H+ [extracellular] + L-Histidine [extracellular] ⇌ H+ [cytosol] + L-Histidine [cytosol]
   Genes: GAPFILLING

67. L-Leucine:2-oxoglutarate aminotransferase (rxn00806), EC 2.6.1.6
   2-Oxoglutarate + L-Leucine ⇌ L-Glutamate + 4MOP  (cytosol)
   Genes: GAPFILLING

68. L-Ornithine:2-oxo-acid aminotransferase (rxn00467), EC 2.6.1.13
   2-Oxoglutarate + Ornithine ⇌ L-Glutamate + L-Glutamate5-semialdehyde  (cytosol)
   Genes: GAPFILLING

69. L-Glutamate:L-cysteine gamma-ligase (ADP-forming) (rxn00646), EC 6.3.2.2
   ATP + L-Glutamate + L-Cysteine → ADP + Phosphate + H+ + gamma-Glutamylcysteine  (cytosol)
   Genes: GAPFILLING

70. L-Valine:2-oxoglutarate aminotransferase (rxn00903), EC 2.6.1.6
   2-Oxoglutarate + L-Valine ⇌ L-Glutamate + 3-Methyl-2-oxobutanoate  (cytosol)
   Genes: GAPFILLING

71. L-Isoleucine:2-oxoglutarate aminotransferase (rxn01575), EC 2.6.1.42
   2-Oxoglutarate + L-Isoleucine ⇌ L-Glutamate + 3MOP  (cytosol)
   Genes: GAPFILLING

72. N-Succinyl-L-2,6-diaminoheptanedioate:2-ocoglytarate (rxn03087), EC 2.6.1.17
   2-Oxoglutarate + N-Succinyl-L-2,6-diaminopimelate ⇌ L-Glutamate + N-Succinyl-L-2-amino-6-oxopimelate  (cytosol)
   Genes: GAPFILLING

73. rxn07434, EC 1.2.4.4
   TPP + H+ + 3MOP → CO2 + 2-Methyl-1-hydroxybutyl-TPP  (cytosol)
   Genes: GAPFILLING

74. rxn07435, EC 1.2.4.4
   Lipoamide + 2-Methyl-1-hydroxybutyl-TPP ⇌ TPP + S-(2-Methylbutanoyl)-dihydrolipoamide-E  (cytosol)
   Genes: GAPFILLING

75. ATP:thiamin pyrophosphotransferase (rxn00440), EC 2.7.6.2
   ATP + Thiamin ⇌ AMP + TPP  (cytosol)
   Genes: GAPFILLING

76. 2-Acetolactate pyruvate-lyase (carboxylating) (rxn02185), EC 2.2.1.6
   TPP + ALCTT ⇌ Pyruvate + 2-Hydroxyethyl-ThPP  (cytosol)
   Genes: GAPFILLING

77. 1-Deoxy-D-xylulose-5-phosphate pyruvate-lyase (carboxylating) (rxn03909), EC 2.2.1.7
   Pyruvate + H+ + Glyceraldehyde3-phosphate → CO2 + 1-deoxy-D-xylulose5-phosphate  (cytosol)
   Genes: GAPFILLING

78. (S)-2-methylbutanoyl-CoA:enzyme N6-(dihydrolipoyl)lysine (rxn06335), EC 2.3.1.168
   Dihydrolipoamide + 2-Methylbutyryl-CoA ⇌ CoA + S-(2-Methylbutanoyl)-dihydrolipoamide-E  (cytosol)
   Genes: GAPFILLING

79. L-glutamate 5-semialdehyde dehydratase (spontaneous) (rxn02374)
   L-Glutamate5-semialdehyde → H2O + H+ + 1-Pyrroline-5-carboxylate  (cytosol)
   Genes: none (spontaneous)

80. 4-Methyl-2-oxopentanoate:NAD+ oxidoreductase (rxn01207), EC 1.2.1.25
   NAD + CoA + 4MOP ⇌ NADH + CO2 + Isovaleryl-CoA  (cytosol)
   Genes: GAPFILLING

81. 3-methylbutanoyl-CoA:[acyl-carrier-protein] transferase (rxn05383), EC 2.3.1.0
   Isovaleryl-CoA + ACP ⇌ CoA + isovaleryl-ACP  (cytosol)
   Genes: peg.126

82. 3-methylbutanoyl-ACP:malonyl-[acyl-carrier-protein] C-acyltransferase (decarboxylating) (rxn05384), EC 2.3.1.0
   H+ + Malonyl-acyl-carrierprotein- + isovaleryl-ACP → CO2 + ACP + 5-methyl-3-oxo-hexanoyl-ACP  (cytosol)
   Genes: peg.141 and peg.611

83. 14-methyl-pentadecanoyl-ACP:[acyl-carrier-protein] transferase (rxn05456), EC 2.3.1.0
   CoA + 14-methyl-pentadecanoyl-ACP ⇌ fa6coa + ACP  (cytosol)
   Genes: peg.126

84. isohexadecanoyl-1-acylglycerol-3-phosphate O-acyltransferase (rxn10219), EC 2.3.1.51
   fa6coa + 1-isohexadecanoyl-sn-glycerol 3-phosphate → CoA + 1,2-diisohexadecanoyl-sn-glycerol 3-phosphate  (cytosol)
   Genes: peg.878

85. isohexadecanoyl-phosphatidate cytidylyltransferase (rxn10225), EC 2.7.7.41
   CTP + 1,2-diisohexadecanoyl-sn-glycerol 3-phosphate ⇌ PPi + CDP-1,2-diisohexadecanoylglycerol  (cytosol)
   Genes: peg.169

86. isohexadecanoyl-CDPdiacylglycerol-serine O-phosphatidyltransferase (rxn10231), EC 2.7.8.8
   L-Serine + CDP-1,2-diisohexadecanoylglycerol → CMP + H+ + Diisohexadecanoylphosphatidylserine  (cytosol)
   Genes: peg.460

87. isohexadecanoyl-phosphatidylserine decarboxylase (rxn10237), EC 4.1.1.65
   2 H+ + Diisohexadecanoylphosphatidylserine ⇌ CO2 + Diisohexadecanoylphosphatidylethanolamine  (cytosol)
   Genes: peg.493

88. isohexadecanoyl-glycerol-3-phosphate O-acyltransferase (rxn10210), EC 2.3.1.15
   Glycerol-3-phosphate + fa6coa → CoA + 1-isohexadecanoyl-sn-glycerol 3-phosphate  (cytosol)
   Genes: peg.612 and peg.921

89. 2-methylpropionyl-CoA:[acyl-carrier-protein] transferase (rxn05408), EC 2.3.1.0
   Isobutyryl-CoA + ACP ⇌ CoA + isobutyryl-ACP  (cytosol)
   Genes: peg.126

90. 2-methylpropionyl-ACP:malonyl-[acyl-carrier-protein] C-acyltransferase (decarboxylating) (rxn05409), EC 2.3.1.0
   H+ + Malonyl-acyl-carrierprotein- + isobutyryl-ACP → CO2 + ACP + 4-methyl-3-oxo-pentanoyl-ACP  (cytosol)
   Genes: peg.141 and peg.611

91. 12-methyl-tridecanoyl-ACP:[acyl-carrier-protein] transferase (rxn05455), EC 2.3.1.0
   CoA + 12-methyl-tridecanoyl-ACP ⇌ fa1coa + ACP  (cytosol)
   Genes: peg.126

92. isotetradecanoyl-glycerol-3-phosphate O-acyltransferase (rxn10207), EC 2.3.1.15
   Glycerol-3-phosphate + fa1coa → CoA + 1-isotetradecanoyl-sn-glycerol 3-phosphate  (cytosol)
   Genes: peg.612 and peg.921

93. isotetradecanoyl-1-acylglycerol-3-phosphate O-acyltransferase (rxn10216), EC 2.3.1.51
   fa1coa + 1-isotetradecanoyl-sn-glycerol 3-phosphate → CoA + 1,2-diisotetradecanoyl-sn-glycerol 3-phosphate  (cytosol)
   Genes: peg.878

94. isotetradecanoyl-phosphatidate cytidylyltransferase (rxn10222), EC 2.7.7.41
   CTP + 1,2-diisotetradecanoyl-sn-glycerol 3-phosphate ⇌ PPi + CDP-1,2-diisotetradecanoylglycerol  (cytosol)
   Genes: peg.169

95. isotetradecanoyl-CDPdiacylglycerol-serine O-phosphatidyltransferase (rxn10228), EC 2.7.8.8
   L-Serine + CDP-1,2-diisotetradecanoylglycerol → CMP + H+ + Diisotetradecanoylphosphatidylserine  (cytosol)
   Genes: peg.460

96. isotetradecanoyl-phosphatidylserine decarboxylase (rxn10234), EC 4.1.1.65
   2 H+ + Diisotetradecanoylphosphatidylserine ⇌ CO2 + Diisotetradecanoylphosphatidylethanolamine  (cytosol)
   Genes: peg.493

97. tetradecanoyl-ACP:[acyl-carrier-protein] transferase (rxn05457), EC 2.3.1.1
   CoA + Myristoyl-ACP ⇌ Myristoyl-CoA + ACP  (cytosol)
   Genes: peg.126

98. myristoyl-glycerol-3-phosphate O-acyltransferase (rxn10203), EC 2.3.1.15
   Glycerol-3-phosphate + Myristoyl-CoA → CoA + 1-tetradecanoyl-sn-glycerol 3-phosphate  (cytosol)
   Genes: peg.612 and peg.921

99. 1-tetradecanoyl-sn-glycerol 3-phosphate O-acyltransferase (n-C14:0) (rxn08084), EC 2.3.1.51
   Myristoyl-ACP + 1-tetradecanoyl-sn-glycerol 3-phosphate → ACP + 1,2-ditetradecanoyl-sn-glycerol 3-phosphate  (cytosol)
   Genes: peg.878

100. 2-methylbutanoyl-CoA:[acyl-carrier-protein] transferase (rxn05358), EC 2.3.1.0
   2-Methylbutyryl-CoA + ACP ⇌ CoA + 2-methylbutyryl-ACP  (cytosol)
   Genes: peg.126

101. 4-methyl-3-oxo-hexanoyl-ACP:malonyl-[acyl-carrier-protein] C-acyltransferase (decarboxylating) (rxn05359), EC 2.3.1.0
   H+ + Malonyl-acyl-carrierprotein- + 2-methylbutyryl-ACP → CO2 + ACP + 4-methyl-3-oxo-hexanoyl-ACP  (cytosol)
   Genes: peg.141 and peg.611

102. hexadecanoyl-ACP:[acyl-carrier-protein] transferase (rxn05458), EC 2.3.1.2
   CoA + hexadecanoyl-acp ⇌ Palmitoyl-CoA + ACP  (cytosol)
   Genes: peg.126

103. palmitoyl-1-acylglycerol-3-phosphate O-acyltransferase (rxn10211), EC 2.3.1.51
   Palmitoyl-CoA + 1-hexadecanoyl-sn-glycerol 3-phosphate → CoA + 1,2-dihexadecanoyl-sn-glycerol 3-phosphate  (cytosol)
   Genes: peg.878

104. CDP-diacylglycerol synthetase (n-C16:0) (rxn08309), EC 2.7.7.41
   CTP + 1,2-dihexadecanoyl-sn-glycerol 3-phosphate ⇌ PPi + CDP-1,2-dihexadecanoylglycerol  (cytosol)
   Genes: peg.169

105. Phosphatidylserine syntase (n-C16:0) (rxn09208), EC 2.7.8.8
   L-Serine + CDP-1,2-dihexadecanoylglycerol → CMP + H+ + phosphatidylserine dihexadecanoyl  (cytosol)
   Genes: peg.460

106. Phosphatidylserine decarboxylase (n-C16:0) (rxn09200), EC 4.1.1.65
   2 H+ + phosphatidylserine dihexadecanoyl ⇌ CO2 + phosphatidylethanolamine dihexadecanoyl  (cytosol)
   Genes: peg.493

107. palmitoyl-glycerol-3-phosphate O-acyltransferase (rxn10202), EC 2.3.1.15
   Glycerol-3-phosphate + Palmitoyl-CoA → CoA + 1-hexadecanoyl-sn-glycerol 3-phosphate  (cytosol)
   Genes: peg.612 and peg.921

108. 1-hexadecanoyl-sn-glycerol 3-phosphate O-acyltransferase (n-C16:0) (rxn08086), EC 2.3.1.51
   Palmitoyl-ACP + 1-hexadecanoyl-sn-glycerol 3-phosphate → ACP + 1,2-dihexadecanoyl-sn-glycerol 3-phosphate  (cytosol)
   Genes: peg.878

109. 13-methyl-tetra-decanoyl-ACP:[acyl-carrier-protein] transferase (rxn05453), EC 2.3.1.0
   CoA + 13-methyl-tetra-decanoyl-ACP ⇌ fa3coa + ACP  (cytosol)
   Genes: peg.126

110. isopentadecanoyl-1-acylglycerol-3-phosphate O-acyltransferase (rxn10217), EC 2.3.1.51
   fa3coa + 1-isopentadecanoyl-sn-glycerol 3-phosphate → CoA + 1,2-diisopentadecanoyl-sn-glycerol 3-phosphate  (cytosol)
   Genes: peg.878

111. isopentadecanoyl-phosphatidate cytidylyltransferase (rxn10223), EC 2.7.7.41
   CTP + 1,2-diisopentadecanoyl-sn-glycerol 3-phosphate ⇌ PPi + CDP-1,2-diisopentadecanoylglycerol  (cytosol)
   Genes: peg.169

112. isopentadecanoyl-CDPdiacylglycerol-serine O-phosphatidyltransferase (rxn10229), EC 2.7.8.8
   L-Serine + CDP-1,2-diisopentadecanoylglycerol → CMP + H+ + Diisopentadecanoylphosphatidylserine  (cytosol)
   Genes: peg.460

113. isopentadecanoyl-phosphatidylserine decarboxylase (rxn10235), EC 4.1.1.65
   2 H+ + Diisopentadecanoylphosphatidylserine ⇌ CO2 + Diisopentadecanoylphosphatidylethanolamine  (cytosol)
   Genes: peg.493

114. isopentadecanoyl-glycerol-3-phosphate O-acyltransferase (rxn10208), EC 2.3.1.15
   Glycerol-3-phosphate + fa3coa → CoA + 1-isopentadecanoyl-sn-glycerol 3-phosphate  (cytosol)
   Genes: peg.612 and peg.921

115. 14-methyl-hexa-decanoyl-ACP:[acyl-carrier-protein] transferase (rxn05452), EC 2.3.1.0
   CoA + 14-methyl-hexa-decanoyl-ACP ⇌ fa12coa + ACP  (cytosol)
   Genes: peg.126

116. anteisoheptadecanoyl-1-acylglycerol-3-phosphate O-acyltransferase (rxn10215), EC 2.3.1.51
   fa12coa + 1-anteisoheptadecanoyl-sn-glycerol 3-phosphate → CoA + 1,2-dianteisoheptadecanoyl-sn-glycerol 3-phosphate  (cytosol)
   Genes: peg.878

117. anteisoheptadecanoyl-phosphatidate cytidylyltransferase (rxn10221), EC 2.7.7.41
   CTP + 1,2-dianteisoheptadecanoyl-sn-glycerol 3-phosphate ⇌ PPi + CDP-1,2-dianteisoheptadecanoylglycerol  (cytosol)
   Genes: peg.169

118. anteisoheptadecanoyl-CDPdiacylglycerol-serine O-phosphatidyltransferase (rxn10227), EC 2.7.8.8
   L-Serine + CDP-1,2-dianteisoheptadecanoylglycerol → CMP + H+ + Dianteisoheptadecanoylphosphatidylserine  (cytosol)
   Genes: peg.460

119. anteisoheptadecanoyl-phosphatidylserine decarboxylase (rxn10233), EC 4.1.1.65
   2 H+ + Dianteisoheptadecanoylphosphatidylserine ⇌ CO2 + Dianteisoheptadecanoylphosphatidylethanolamine  (cytosol)
   Genes: peg.493

120. anteisoheptadecanoyl-CDPdiacylglycerol:sn-glycerol-3-phosphate 3-phosphatidyltransferase (rxn10260), EC 2.7.8.5
   Glycerol-3-phosphate + CDP-1,2-dianteisoheptadecanoylglycerol ⇌ CMP + Dianteisoheptadecanoylphosphatidylglycerophosphate  (cytosol)
   Genes: INITIALGAPFILLING

121. anteisoheptadecanoyl-Phosphatidylglycerophosphate phosphohydrolase (rxn10266), EC 3.1.3.27
   H2O + Dianteisoheptadecanoylphosphatidylglycerophosphate → Phosphate + H+ + Dianteisoheptadecanoylphosphatidylglycerol  (cytosol)
   Genes: peg.430

122. anteisoheptadecanoyl-glycerol-3-phosphate O-acyltransferase (rxn10206), EC 2.3.1.15
   Glycerol-3-phosphate + fa12coa → CoA + 1-anteisoheptadecanoyl-sn-glycerol 3-phosphate  (cytosol)
   Genes: peg.612 and peg.921

123. 12-methyl-tetra-decanoyl-ACP:[acyl-carrier-protein] transferase (rxn05451), EC 2.3.1.0
   CoA + 12-methyl-tetra-decanoyl-ACP ⇌ fa4coa + ACP  (cytosol)
   Genes: peg.126

124. anteisopentadecanoyl-glycerol-3-phosphate O-acyltransferase (rxn10209), EC 2.3.1.15
   Glycerol-3-phosphate + fa4coa → CoA + 1-anteisopentadecanoyl-sn-glycerol 3-phosphate  (cytosol)
   Genes: peg.612 and peg.921

125. anteisopentadecanoyl-1-acylglycerol-3-phosphate O-acyltransferase (rxn10218), EC 2.3.1.51
   fa4coa + 1-anteisopentadecanoyl-sn-glycerol 3-phosphate → CoA + 1,2-dianteisopentadecanoyl-sn-glycerol 3-phosphate  (cytosol)
   Genes: peg.878

126. anteisopentadecanoyl-phosphatidate cytidylyltransferase (rxn10224), EC 2.7.7.41
   CTP + 1,2-dianteisopentadecanoyl-sn-glycerol 3-phosphate ⇌ PPi + CDP-1,2-dianteisopentadecanoylglycerol  (cytosol)
   Genes: peg.169

127. anteisopentadecanoyl-CDPdiacylglycerol-serine O-phosphatidyltransferase (rxn10230), EC 2.7.8.8
   L-Serine + CDP-1,2-dianteisopentadecanoylglycerol → CMP + H+ + Dianteisopentadecanoylphosphatidylserine  (cytosol)
   Genes: peg.460